One subsystem of AGORA2 Escherichia coli 89 0511, a genome-scale metabolic model of Escherichia coli 89 0511, version 2.01: 8 reactions and 18 genes.

1. Aminobutyraldehyde Dehydrogenase, EC 1.2.1.-, 1.2.1.19, 1.2.1.3
   4-Aminobutanal + H2O + NAD+ => 4-Aminobutanoate + 2 H+ + NADH  (cytosol)
   Genes: (WP_001301920.1 or WP_000153502.1 or WP_000115947.1 or WP_001075665.1 or WP_000048659.1) or BE19_RS15625 or (BE19_RS05415 or WP_000799956.1) or BE19_RS15740
   Rhea 19108; KEGG R02549; MetaNetX MNXR95191

2. 4-Aminobutyraldehyde:nad[c]+ oxidoreductase, EC 1.2.1.3
   4-Aminobutanal + H2O + NADP+ <=> 4-Aminobutanoate + 2 H+ + NADPH  (cytosol)
   Genes: WP_001301920.1 or WP_000153502.1 or WP_000115947.1 or WP_000048659.1 or WP_001075665.1
   MetaNetX MNXR14923

3. Aspartate 1-Decarboxylase, EC 4.1.1.11, 4.1.1.15
   L-aspartate + H+ => beta-alanine + CO2  (cytosol)
   Genes: 1005399.3.215.peg
   Rhea 19500; KEGG R00489; MetaNetX MNXR96077

4. beta-Alanyl-N(pai)-methyl-L-histidine hydrolase
   Anserine + H2O <=> 3-Methylhistidine + beta-alanine  (cytosol)
   Genes: WP_000444585.1

5. N-(D-1-carboxyethyl)-beta-alanine:NAD+ oxidoreductase(beta-alanine-forming)
   beta-Alanopine + H2O + NAD+ <=> beta-alanine + H+ + NADH + Pyruvate  (cytosol)
   Genes: WP_000624372.1 or BE19_RS24260

6. N-Acetyl-beta-alanine amidohydrolase
   H2O + N-Acetyl-beta-alanine <=> Acetate + beta-alanine  (cytosol)
   Genes: WP_001301829.1 or WP_000271153.1 or BE19_RS20985

7. beta-Alanyl-CoA cmmonia-lyase
   beta-Alanyl-CoA <=> H+ + Ammonium + acryloyl-CoA(4-)  (cytosol)
   Genes: BE19_RS02740 or WP_001230096.1

8. Beta-Aminopropion Aldehyde:NAD+ Oxidoreductase
   beta-Aminopropion aldehyde + H2O + NAD+ => beta-alanine + 2 H+ + NADH  (cytosol)
   Genes: (WP_000153502.1 or WP_001301920.1 or WP_001075665.1 or WP_000048659.1 or WP_000115947.1) or BE19_RS15740
   MetaNetX MNXR95891

Genes: WP_001301920.1, WP_000153502.1, WP_000115947.1, WP_001075665.1, WP_000048659.1, BE19_RS15625, BE19_RS05415, WP_000799956.1, BE19_RS15740, 1005399.3.215.peg, BE19_RS02740, WP_001230096.1, WP_000444585.1, WP_000624372.1, BE19_RS24260, WP_001301829.1, WP_000271153.1, BE19_RS20985

Subsystem: Beta-alanine metabolism